One subsystem of Model Exported from COBRA Toolbox (emilpaulitz/PCM), a genome-scale metabolic model of an organism or community that the file does not name: 1530 reactions and 107 genes (part 51 of 60).

1317. photosystem II, EC 1.10.3.9
   2 H2O, water [chloroplast] + 4 H+, proton [chloroplast] + 4 Photon [chloroplast] + 2 Plastoquinone-9 [chloroplast] + 0.00847227 prot_G00279 [chloroplast] + 0.0043989 prot_G00287 [chloroplast] + 0.00585607 prot_G00307 [chloroplast] + 0.00411388 prot_G00566 [chloroplast] + 0.00354605 prot_G00567 [chloroplast] + 0.00863284 prot_G00585 [chloroplast] + 0.0105903 prot_G00714 [chloroplast] + 0.00334461 prot_G00915 [chloroplast] + 0.00747528 prot_G01159 [chloroplast] + 0.0118793 prot_G01643 [chloroplast] + 0.00340117 prot_G01676 [chloroplast] + 0.0266649 prot_G01705 [chloroplast] + 0.0170967 prot_G01706 [chloroplast] + 0.0114665 prot_G01724 [chloroplast] + 0.00342562 prot_P56779 [chloroplast] + 0.00150243 prot_P56781 [chloroplast] + 0.0025454 prot_P56782 [chloroplast] + 0.00239724 prot_P56790 [chloroplast] + 0.00163125 prot_P60129 [chloroplast] + 0.00139477 prot_P61839 [chloroplast] + 0.00161446 prot_P62095 [chloroplast] + 0.00152104 prot_P62100 [chloroplast] + 0.00138054 prot_P62109 [chloroplast] + 0.00172321 prot_P62113 [chloroplast] -> O2, oxygen [chloroplast] + 4 H+, proton [thylakoidLumen] + 2 Plastoquinol-9 [chloroplast]
   Genes: ATTaz_0_CG10310 and ATTaz_0_CG10360 and ATTaz_0_CG10860 and ATTaz_0_CG10990 and ATTaz_0_CG11200 and ATTaz_0_1G42060 and ATTaz_0_1G59500 and ATTaz_0_1G70150 and ATTaz_0_2G13910 and ATTaz_0_2G29660 and ATTaz_0_2G29860 and ATTaz_0_3G30370 and ATTaz_0_3G46400 and ATTaz_0_4G14310 and AtCg00070 and AtCg00080 and AtCg00220 and AtCg00300 and AtCg00550 and AtCg00560 and AtCg00570 and AtCg00580 and AtCg00690 and AtCg00700

1318. photosystem II, EC 1.10.3.9
   2 H2O, water [chloroplast] + 4 H+, proton [chloroplast] + 4 Photon [chloroplast] + 2 Plastoquinone-9 [chloroplast] + 0.00847227 prot_G00279 [chloroplast] + 0.0043989 prot_G00287 [chloroplast] + 0.00585607 prot_G00307 [chloroplast] + 0.00411388 prot_G00566 [chloroplast] + 0.00354605 prot_G00567 [chloroplast] + 0.00863284 prot_G00585 [chloroplast] + 0.0105903 prot_G00714 [chloroplast] + 0.00334461 prot_G00915 [chloroplast] + 0.00747528 prot_G01159 [chloroplast] + 0.0170967 prot_G01604 [chloroplast] + 0.0118793 prot_G01643 [chloroplast] + 0.00340117 prot_G01683 [chloroplast] + 0.0266649 prot_G01705 [chloroplast] + 0.0114665 prot_G01724 [chloroplast] + 0.00342562 prot_P56779 [chloroplast] + 0.00150243 prot_P56781 [chloroplast] + 0.0025454 prot_P56782 [chloroplast] + 0.00239724 prot_P56790 [chloroplast] + 0.00163125 prot_P60129 [chloroplast] + 0.00139477 prot_P61839 [chloroplast] + 0.00161446 prot_P62095 [chloroplast] + 0.00152104 prot_P62100 [chloroplast] + 0.00138054 prot_P62109 [chloroplast] + 0.00172321 prot_P62113 [chloroplast] -> O2, oxygen [chloroplast] + 4 H+, proton [thylakoidLumen] + 2 Plastoquinol-9 [chloroplast]
   Genes: ATTaz_0_CG10310 and ATTaz_0_CG10360 and ATTaz_0_CG10850 and ATTaz_0_CG11000 and ATTaz_0_CG11200 and ATTaz_0_1G42060 and ATTaz_0_1G59500 and ATTaz_0_1G70150 and ATTaz_0_2G13910 and ATTaz_0_2G29660 and ATTaz_0_2G29860 and ATTaz_0_3G30370 and ATTaz_0_3G46400 and ATTaz_0_4G14310 and AtCg00070 and AtCg00080 and AtCg00220 and AtCg00300 and AtCg00550 and AtCg00560 and AtCg00570 and AtCg00580 and AtCg00690 and AtCg00700

1319. photosystem II, EC 1.10.3.9
   2 H2O, water [chloroplast] + 4 H+, proton [chloroplast] + 4 Photon [chloroplast] + 2 Plastoquinone-9 [chloroplast] + 0.00847227 prot_G00279 [chloroplast] + 0.0043989 prot_G00287 [chloroplast] + 0.00585607 prot_G00307 [chloroplast] + 0.00411388 prot_G00566 [chloroplast] + 0.00354605 prot_G00567 [chloroplast] + 0.00863284 prot_G00585 [chloroplast] + 0.0105903 prot_G00714 [chloroplast] + 0.00334461 prot_G00915 [chloroplast] + 0.00747528 prot_G01159 [chloroplast] + 0.0118793 prot_G01643 [chloroplast] + 0.00340117 prot_G01676 [chloroplast] + 0.00884852 prot_G01678 [chloroplast] + 0.0266649 prot_G01705 [chloroplast] + 0.0170967 prot_G01706 [chloroplast] + 0.00342562 prot_P56779 [chloroplast] + 0.00150243 prot_P56781 [chloroplast] + 0.0025454 prot_P56782 [chloroplast] + 0.00239724 prot_P56790 [chloroplast] + 0.00163125 prot_P60129 [chloroplast] + 0.00139477 prot_P61839 [chloroplast] + 0.00161446 prot_P62095 [chloroplast] + 0.00152104 prot_P62100 [chloroplast] + 0.00138054 prot_P62109 [chloroplast] + 0.00172321 prot_P62113 [chloroplast] -> O2, oxygen [chloroplast] + 4 H+, proton [thylakoidLumen] + 2 Plastoquinol-9 [chloroplast]
   Genes: ATTaz_0_CG10250 and ATTaz_0_CG10360 and ATTaz_0_CG10860 and ATTaz_0_CG10990 and ATTaz_0_CG11200 and ATTaz_0_1G42060 and ATTaz_0_1G59500 and ATTaz_0_1G70150 and ATTaz_0_2G13910 and ATTaz_0_2G29660 and ATTaz_0_2G29860 and ATTaz_0_3G30370 and ATTaz_0_3G46400 and ATTaz_0_4G14310 and AtCg00070 and AtCg00080 and AtCg00220 and AtCg00300 and AtCg00550 and AtCg00560 and AtCg00570 and AtCg00580 and AtCg00690 and AtCg00700

1320. photosystem II, EC 1.10.3.9
   2 H2O, water [chloroplast] + 4 H+, proton [chloroplast] + 4 Photon [chloroplast] + 2 Plastoquinone-9 [chloroplast] + 0.00847227 prot_G00279 [chloroplast] + 0.0043989 prot_G00287 [chloroplast] + 0.00585607 prot_G00307 [chloroplast] + 0.00411388 prot_G00566 [chloroplast] + 0.00354605 prot_G00567 [chloroplast] + 0.00863284 prot_G00585 [chloroplast] + 0.0105903 prot_G00714 [chloroplast] + 0.00334461 prot_G00915 [chloroplast] + 0.00747528 prot_G01159 [chloroplast] + 0.0170967 prot_G01604 [chloroplast] + 0.0118793 prot_G01643 [chloroplast] + 0.00884852 prot_G01678 [chloroplast] + 0.00340117 prot_G01683 [chloroplast] + 0.0266649 prot_G01705 [chloroplast] + 0.00342562 prot_P56779 [chloroplast] + 0.00150243 prot_P56781 [chloroplast] + 0.0025454 prot_P56782 [chloroplast] + 0.00239724 prot_P56790 [chloroplast] + 0.00163125 prot_P60129 [chloroplast] + 0.00139477 prot_P61839 [chloroplast] + 0.00161446 prot_P62095 [chloroplast] + 0.00152104 prot_P62100 [chloroplast] + 0.00138054 prot_P62109 [chloroplast] + 0.00172321 prot_P62113 [chloroplast] -> O2, oxygen [chloroplast] + 4 H+, proton [thylakoidLumen] + 2 Plastoquinol-9 [chloroplast]
   Genes: ATTaz_0_CG10250 and ATTaz_0_CG10360 and ATTaz_0_CG10850 and ATTaz_0_CG11000 and ATTaz_0_CG11200 and ATTaz_0_1G42060 and ATTaz_0_1G59500 and ATTaz_0_1G70150 and ATTaz_0_2G13910 and ATTaz_0_2G29660 and ATTaz_0_2G29860 and ATTaz_0_3G30370 and ATTaz_0_3G46400 and ATTaz_0_4G14310 and AtCg00070 and AtCg00080 and AtCg00220 and AtCg00300 and AtCg00550 and AtCg00560 and AtCg00570 and AtCg00580 and AtCg00690 and AtCg00700

1321. photosystem II, EC 1.10.3.9
   2 H2O, water [chloroplast] + 4 H+, proton [chloroplast] + 4 Photon [chloroplast] + 2 Plastoquinone-9 [chloroplast] + 0.00847227 prot_G00279 [chloroplast] + 0.0043989 prot_G00287 [chloroplast] + 0.00585607 prot_G00307 [chloroplast] + 0.00411388 prot_G00566 [chloroplast] + 0.00354605 prot_G00567 [chloroplast] + 0.00863284 prot_G00585 [chloroplast] + 0.00334461 prot_G00915 [chloroplast] + 0.00721216 prot_G01119 [chloroplast] + 0.0106272 prot_G01304 [chloroplast] + 0.00340117 prot_G01583 [chloroplast] + 0.0170967 prot_G01589 [chloroplast] + 0.0118793 prot_G01641 [chloroplast] + 0.0266649 prot_G01705 [chloroplast] + 0.0114665 prot_G01724 [chloroplast] + 0.00342562 prot_P56779 [chloroplast] + 0.00150243 prot_P56781 [chloroplast] + 0.0025454 prot_P56782 [chloroplast] + 0.00239724 prot_P56790 [chloroplast] + 0.00163125 prot_P60129 [chloroplast] + 0.00139477 prot_P61839 [chloroplast] + 0.00161446 prot_P62095 [chloroplast] + 0.00152104 prot_P62100 [chloroplast] + 0.00138054 prot_P62109 [chloroplast] + 0.00172321 prot_P62113 [chloroplast] -> O2, oxygen [chloroplast] + 4 H+, proton [thylakoidLumen] + 2 Plastoquinol-9 [chloroplast]
   Genes: ATTaz_0_CG10050 and ATTaz_0_CG10310 and ATTaz_0_CG10360 and ATTaz_0_CG10700 and ATTaz_0_CG11080 and ATTaz_0_1G42060 and ATTaz_0_1G59500 and ATTaz_0_1G70150 and ATTaz_0_2G13910 and ATTaz_0_2G29660 and ATTaz_0_2G29860 and ATTaz_0_3G30370 and ATTaz_0_4G28460 and ATTaz_0_5G64940 and AtCg00070 and AtCg00080 and AtCg00220 and AtCg00300 and AtCg00550 and AtCg00560 and AtCg00570 and AtCg00580 and AtCg00690 and AtCg00700

1322. photosystem II, EC 1.10.3.9
   2 H2O, water [chloroplast] + 4 H+, proton [chloroplast] + 4 Photon [chloroplast] + 2 Plastoquinone-9 [chloroplast] + 0.00847227 prot_G00279 [chloroplast] + 0.0043989 prot_G00287 [chloroplast] + 0.00585607 prot_G00307 [chloroplast] + 0.00411388 prot_G00566 [chloroplast] + 0.00354605 prot_G00567 [chloroplast] + 0.00863284 prot_G00585 [chloroplast] + 0.0105903 prot_G00714 [chloroplast] + 0.00334461 prot_G00915 [chloroplast] + 0.00747528 prot_G01159 [chloroplast] + 0.00340117 prot_G01583 [chloroplast] + 0.0170967 prot_G01589 [chloroplast] + 0.0118793 prot_G01643 [chloroplast] + 0.0266649 prot_G01705 [chloroplast] + 0.0114665 prot_G01724 [chloroplast] + 0.00342562 prot_P56779 [chloroplast] + 0.00150243 prot_P56781 [chloroplast] + 0.0025454 prot_P56782 [chloroplast] + 0.00239724 prot_P56790 [chloroplast] + 0.00163125 prot_P60129 [chloroplast] + 0.00139477 prot_P61839 [chloroplast] + 0.00161446 prot_P62095 [chloroplast] + 0.00152104 prot_P62100 [chloroplast] + 0.00138054 prot_P62109 [chloroplast] + 0.00172321 prot_P62113 [chloroplast] -> O2, oxygen [chloroplast] + 4 H+, proton [thylakoidLumen] + 2 Plastoquinol-9 [chloroplast]
   Genes: ATTaz_0_CG10310 and ATTaz_0_CG10360 and ATTaz_0_CG10700 and ATTaz_0_CG11080 and ATTaz_0_CG11200 and ATTaz_0_1G42060 and ATTaz_0_1G59500 and ATTaz_0_1G70150 and ATTaz_0_2G13910 and ATTaz_0_2G29660 and ATTaz_0_2G29860 and ATTaz_0_3G30370 and ATTaz_0_3G46400 and ATTaz_0_4G14310 and AtCg00070 and AtCg00080 and AtCg00220 and AtCg00300 and AtCg00550 and AtCg00560 and AtCg00570 and AtCg00580 and AtCg00690 and AtCg00700

1323. photosystem II, EC 1.10.3.9
   2 H2O, water [chloroplast] + 4 H+, proton [chloroplast] + 4 Photon [chloroplast] + 2 Plastoquinone-9 [chloroplast] + 0.00847227 prot_G00279 [chloroplast] + 0.0043989 prot_G00287 [chloroplast] + 0.00585607 prot_G00307 [chloroplast] + 0.00411388 prot_G00566 [chloroplast] + 0.00354605 prot_G00567 [chloroplast] + 0.00863284 prot_G00585 [chloroplast] + 0.0105903 prot_G00714 [chloroplast] + 0.00334461 prot_G00915 [chloroplast] + 0.00747528 prot_G01159 [chloroplast] + 0.00340117 prot_G01583 [chloroplast] + 0.0170967 prot_G01589 [chloroplast] + 0.0118793 prot_G01643 [chloroplast] + 0.00884852 prot_G01678 [chloroplast] + 0.0266649 prot_G01705 [chloroplast] + 0.00342562 prot_P56779 [chloroplast] + 0.00150243 prot_P56781 [chloroplast] + 0.0025454 prot_P56782 [chloroplast] + 0.00239724 prot_P56790 [chloroplast] + 0.00163125 prot_P60129 [chloroplast] + 0.00139477 prot_P61839 [chloroplast] + 0.00161446 prot_P62095 [chloroplast] + 0.00152104 prot_P62100 [chloroplast] + 0.00138054 prot_P62109 [chloroplast] + 0.00172321 prot_P62113 [chloroplast] -> O2, oxygen [chloroplast] + 4 H+, proton [thylakoidLumen] + 2 Plastoquinol-9 [chloroplast]
   Genes: ATTaz_0_CG10250 and ATTaz_0_CG10360 and ATTaz_0_CG10700 and ATTaz_0_CG11080 and ATTaz_0_CG11200 and ATTaz_0_1G42060 and ATTaz_0_1G59500 and ATTaz_0_1G70150 and ATTaz_0_2G13910 and ATTaz_0_2G29660 and ATTaz_0_2G29860 and ATTaz_0_3G30370 and ATTaz_0_3G46400 and ATTaz_0_4G14310 and AtCg00070 and AtCg00080 and AtCg00220 and AtCg00300 and AtCg00550 and AtCg00560 and AtCg00570 and AtCg00580 and AtCg00690 and AtCg00700

1324. photosystem II, EC 1.10.3.9
   2 H2O, water [chloroplast] + 4 H+, proton [chloroplast] + 4 Photon [chloroplast] + 2 Plastoquinone-9 [chloroplast] + 0.00847227 prot_G00279 [chloroplast] + 0.0043989 prot_G00287 [chloroplast] + 0.00585607 prot_G00307 [chloroplast] + 0.00411388 prot_G00566 [chloroplast] + 0.00354605 prot_G00567 [chloroplast] + 0.00863284 prot_G00585 [chloroplast] + 0.0105903 prot_G00714 [chloroplast] + 0.00334461 prot_G00915 [chloroplast] + 0.00747528 prot_G01159 [chloroplast] + 0.0170967 prot_G01604 [chloroplast] + 0.0118793 prot_G01643 [chloroplast] + 0.00340117 prot_G01676 [chloroplast] + 0.0266649 prot_G01705 [chloroplast] + 0.0114665 prot_G01724 [chloroplast] + 0.00342562 prot_P56779 [chloroplast] + 0.00150243 prot_P56781 [chloroplast] + 0.0025454 prot_P56782 [chloroplast] + 0.00239724 prot_P56790 [chloroplast] + 0.00163125 prot_P60129 [chloroplast] + 0.00139477 prot_P61839 [chloroplast] + 0.00161446 prot_P62095 [chloroplast] + 0.00152104 prot_P62100 [chloroplast] + 0.00138054 prot_P62109 [chloroplast] + 0.00172321 prot_P62113 [chloroplast] -> O2, oxygen [chloroplast] + 4 H+, proton [thylakoidLumen] + 2 Plastoquinol-9 [chloroplast]
   Genes: ATTaz_0_CG10310 and ATTaz_0_CG10360 and ATTaz_0_CG10850 and ATTaz_0_CG10860 and ATTaz_0_CG11200 and ATTaz_0_1G42060 and ATTaz_0_1G59500 and ATTaz_0_1G70150 and ATTaz_0_2G13910 and ATTaz_0_2G29660 and ATTaz_0_2G29860 and ATTaz_0_3G30370 and ATTaz_0_3G46400 and ATTaz_0_4G14310 and AtCg00070 and AtCg00080 and AtCg00220 and AtCg00300 and AtCg00550 and AtCg00560 and AtCg00570 and AtCg00580 and AtCg00690 and AtCg00700

1325. photosystem II, EC 1.10.3.9
   2 H2O, water [chloroplast] + 4 H+, proton [chloroplast] + 4 Photon [chloroplast] + 2 Plastoquinone-9 [chloroplast] + 0.00847227 prot_G00279 [chloroplast] + 0.0043989 prot_G00287 [chloroplast] + 0.00585607 prot_G00307 [chloroplast] + 0.00411388 prot_G00566 [chloroplast] + 0.00354605 prot_G00567 [chloroplast] + 0.00863284 prot_G00585 [chloroplast] + 0.0105903 prot_G00714 [chloroplast] + 0.00334461 prot_G00915 [chloroplast] + 0.00747528 prot_G01159 [chloroplast] + 0.00340117 prot_G01626 [chloroplast] + 0.0118793 prot_G01643 [chloroplast] + 0.0266649 prot_G01705 [chloroplast] + 0.0170967 prot_G01706 [chloroplast] + 0.0114665 prot_G01724 [chloroplast] + 0.00342562 prot_P56779 [chloroplast] + 0.00150243 prot_P56781 [chloroplast] + 0.0025454 prot_P56782 [chloroplast] + 0.00239724 prot_P56790 [chloroplast] + 0.00163125 prot_P60129 [chloroplast] + 0.00139477 prot_P61839 [chloroplast] + 0.00161446 prot_P62095 [chloroplast] + 0.00152104 prot_P62100 [chloroplast] + 0.00138054 prot_P62109 [chloroplast] + 0.00172321 prot_P62113 [chloroplast] -> O2, oxygen [chloroplast] + 4 H+, proton [thylakoidLumen] + 2 Plastoquinol-9 [chloroplast]
   Genes: ATTaz_0_CG10310 and ATTaz_0_CG10360 and ATTaz_0_CG10710 and ATTaz_0_CG10990 and ATTaz_0_CG11200 and ATTaz_0_1G42060 and ATTaz_0_1G59500 and ATTaz_0_1G70150 and ATTaz_0_2G13910 and ATTaz_0_2G29660 and ATTaz_0_2G29860 and ATTaz_0_3G30370 and ATTaz_0_3G46400 and ATTaz_0_4G14310 and AtCg00070 and AtCg00080 and AtCg00220 and AtCg00300 and AtCg00550 and AtCg00560 and AtCg00570 and AtCg00580 and AtCg00690 and AtCg00700

1326. photosystem II, EC 1.10.3.9
   2 H2O, water [chloroplast] + 4 H+, proton [chloroplast] + 4 Photon [chloroplast] + 2 Plastoquinone-9 [chloroplast] + 0.00847227 prot_G00279 [chloroplast] + 0.0043989 prot_G00287 [chloroplast] + 0.00585607 prot_G00307 [chloroplast] + 0.00411388 prot_G00566 [chloroplast] + 0.00354605 prot_G00567 [chloroplast] + 0.00863284 prot_G00585 [chloroplast] + 0.0105903 prot_G00714 [chloroplast] + 0.00334461 prot_G00915 [chloroplast] + 0.00747528 prot_G01159 [chloroplast] + 0.0170967 prot_G01589 [chloroplast] + 0.0118793 prot_G01643 [chloroplast] + 0.00340117 prot_G01683 [chloroplast] + 0.0266649 prot_G01705 [chloroplast] + 0.0114665 prot_G01724 [chloroplast] + 0.00342562 prot_P56779 [chloroplast] + 0.00150243 prot_P56781 [chloroplast] + 0.0025454 prot_P56782 [chloroplast] + 0.00239724 prot_P56790 [chloroplast] + 0.00163125 prot_P60129 [chloroplast] + 0.00139477 prot_P61839 [chloroplast] + 0.00161446 prot_P62095 [chloroplast] + 0.00152104 prot_P62100 [chloroplast] + 0.00138054 prot_P62109 [chloroplast] + 0.00172321 prot_P62113 [chloroplast] -> O2, oxygen [chloroplast] + 4 H+, proton [thylakoidLumen] + 2 Plastoquinol-9 [chloroplast]
   Genes: ATTaz_0_CG10310 and ATTaz_0_CG10360 and ATTaz_0_CG10700 and ATTaz_0_CG11000 and ATTaz_0_CG11200 and ATTaz_0_1G42060 and ATTaz_0_1G59500 and ATTaz_0_1G70150 and ATTaz_0_2G13910 and ATTaz_0_2G29660 and ATTaz_0_2G29860 and ATTaz_0_3G30370 and ATTaz_0_3G46400 and ATTaz_0_4G14310 and AtCg00070 and AtCg00080 and AtCg00220 and AtCg00300 and AtCg00550 and AtCg00560 and AtCg00570 and AtCg00580 and AtCg00690 and AtCg00700

1327. photosystem II, EC 1.10.3.9
   2 H2O, water [chloroplast] + 4 H+, proton [chloroplast] + 4 Photon [chloroplast] + 2 Plastoquinone-9 [chloroplast] + 0.00847227 prot_G00279 [chloroplast] + 0.0043989 prot_G00287 [chloroplast] + 0.00585607 prot_G00307 [chloroplast] + 0.00411388 prot_G00566 [chloroplast] + 0.00354605 prot_G00567 [chloroplast] + 0.00863284 prot_G00585 [chloroplast] + 0.0105903 prot_G00714 [chloroplast] + 0.00334461 prot_G00915 [chloroplast] + 0.00747528 prot_G01159 [chloroplast] + 0.0170967 prot_G01604 [chloroplast] + 0.0118793 prot_G01643 [chloroplast] + 0.00340117 prot_G01676 [chloroplast] + 0.00884852 prot_G01678 [chloroplast] + 0.0266649 prot_G01705 [chloroplast] + 0.00342562 prot_P56779 [chloroplast] + 0.00150243 prot_P56781 [chloroplast] + 0.0025454 prot_P56782 [chloroplast] + 0.00239724 prot_P56790 [chloroplast] + 0.00163125 prot_P60129 [chloroplast] + 0.00139477 prot_P61839 [chloroplast] + 0.00161446 prot_P62095 [chloroplast] + 0.00152104 prot_P62100 [chloroplast] + 0.00138054 prot_P62109 [chloroplast] + 0.00172321 prot_P62113 [chloroplast] -> O2, oxygen [chloroplast] + 4 H+, proton [thylakoidLumen] + 2 Plastoquinol-9 [chloroplast]
   Genes: ATTaz_0_CG10250 and ATTaz_0_CG10360 and ATTaz_0_CG10850 and ATTaz_0_CG10860 and ATTaz_0_CG11200 and ATTaz_0_1G42060 and ATTaz_0_1G59500 and ATTaz_0_1G70150 and ATTaz_0_2G13910 and ATTaz_0_2G29660 and ATTaz_0_2G29860 and ATTaz_0_3G30370 and ATTaz_0_3G46400 and ATTaz_0_4G14310 and AtCg00070 and AtCg00080 and AtCg00220 and AtCg00300 and AtCg00550 and AtCg00560 and AtCg00570 and AtCg00580 and AtCg00690 and AtCg00700

1328. photosystem II, EC 1.10.3.9
   2 H2O, water [chloroplast] + 4 H+, proton [chloroplast] + 4 Photon [chloroplast] + 2 Plastoquinone-9 [chloroplast] + 0.00847227 prot_G00279 [chloroplast] + 0.0043989 prot_G00287 [chloroplast] + 0.00585607 prot_G00307 [chloroplast] + 0.00411388 prot_G00566 [chloroplast] + 0.00354605 prot_G00567 [chloroplast] + 0.00863284 prot_G00585 [chloroplast] + 0.0105903 prot_G00714 [chloroplast] + 0.00334461 prot_G00915 [chloroplast] + 0.00747528 prot_G01159 [chloroplast] + 0.00340117 prot_G01583 [chloroplast] + 0.0170967 prot_G01597 [chloroplast] + 0.0118793 prot_G01643 [chloroplast] + 0.0266649 prot_G01705 [chloroplast] + 0.0114665 prot_G01724 [chloroplast] + 0.00342562 prot_P56779 [chloroplast] + 0.00150243 prot_P56781 [chloroplast] + 0.0025454 prot_P56782 [chloroplast] + 0.00239724 prot_P56790 [chloroplast] + 0.00163125 prot_P60129 [chloroplast] + 0.00139477 prot_P61839 [chloroplast] + 0.00161446 prot_P62095 [chloroplast] + 0.00152104 prot_P62100 [chloroplast] + 0.00138054 prot_P62109 [chloroplast] + 0.00172321 prot_P62113 [chloroplast] -> O2, oxygen [chloroplast] + 4 H+, proton [thylakoidLumen] + 2 Plastoquinol-9 [chloroplast]
   Genes: ATTaz_0_CG10310 and ATTaz_0_CG10360 and ATTaz_0_CG10560 and ATTaz_0_CG11080 and ATTaz_0_CG11200 and ATTaz_0_1G42060 and ATTaz_0_1G59500 and ATTaz_0_1G70150 and ATTaz_0_2G13910 and ATTaz_0_2G29660 and ATTaz_0_2G29860 and ATTaz_0_3G30370 and ATTaz_0_3G46400 and ATTaz_0_4G14310 and AtCg00070 and AtCg00080 and AtCg00220 and AtCg00300 and AtCg00550 and AtCg00560 and AtCg00570 and AtCg00580 and AtCg00690 and AtCg00700

1329. photosystem II, EC 1.10.3.9
   2 H2O, water [chloroplast] + 4 H+, proton [chloroplast] + 4 Photon [chloroplast] + 2 Plastoquinone-9 [chloroplast] + 0.00847227 prot_G00279 [chloroplast] + 0.0043989 prot_G00287 [chloroplast] + 0.00585607 prot_G00307 [chloroplast] + 0.00411388 prot_G00566 [chloroplast] + 0.00354605 prot_G00567 [chloroplast] + 0.00863284 prot_G00585 [chloroplast] + 0.0105903 prot_G00714 [chloroplast] + 0.00334461 prot_G00915 [chloroplast] + 0.00747528 prot_G01159 [chloroplast] + 0.00340117 prot_G01626 [chloroplast] + 0.0118793 prot_G01643 [chloroplast] + 0.00884852 prot_G01678 [chloroplast] + 0.0266649 prot_G01705 [chloroplast] + 0.0170967 prot_G01706 [chloroplast] + 0.00342562 prot_P56779 [chloroplast] + 0.00150243 prot_P56781 [chloroplast] + 0.0025454 prot_P56782 [chloroplast] + 0.00239724 prot_P56790 [chloroplast] + 0.00163125 prot_P60129 [chloroplast] + 0.00139477 prot_P61839 [chloroplast] + 0.00161446 prot_P62095 [chloroplast] + 0.00152104 prot_P62100 [chloroplast] + 0.00138054 prot_P62109 [chloroplast] + 0.00172321 prot_P62113 [chloroplast] -> O2, oxygen [chloroplast] + 4 H+, proton [thylakoidLumen] + 2 Plastoquinol-9 [chloroplast]
   Genes: ATTaz_0_CG10250 and ATTaz_0_CG10360 and ATTaz_0_CG10710 and ATTaz_0_CG10990 and ATTaz_0_CG11200 and ATTaz_0_1G42060 and ATTaz_0_1G59500 and ATTaz_0_1G70150 and ATTaz_0_2G13910 and ATTaz_0_2G29660 and ATTaz_0_2G29860 and ATTaz_0_3G30370 and ATTaz_0_3G46400 and ATTaz_0_4G14310 and AtCg00070 and AtCg00080 and AtCg00220 and AtCg00300 and AtCg00550 and AtCg00560 and AtCg00570 and AtCg00580 and AtCg00690 and AtCg00700

1330. photosystem II, EC 1.10.3.9
   2 H2O, water [chloroplast] + 4 H+, proton [chloroplast] + 4 Photon [chloroplast] + 2 Plastoquinone-9 [chloroplast] + 0.00847227 prot_G00279 [chloroplast] + 0.0043989 prot_G00287 [chloroplast] + 0.00585607 prot_G00307 [chloroplast] + 0.00411388 prot_G00566 [chloroplast] + 0.00354605 prot_G00567 [chloroplast] + 0.00863284 prot_G00585 [chloroplast] + 0.0105903 prot_G00714 [chloroplast] + 0.00334461 prot_G00915 [chloroplast] + 0.00747528 prot_G01159 [chloroplast] + 0.0170967 prot_G01589 [chloroplast] + 0.0118793 prot_G01643 [chloroplast] + 0.00884852 prot_G01678 [chloroplast] + 0.00340117 prot_G01683 [chloroplast] + 0.0266649 prot_G01705 [chloroplast] + 0.00342562 prot_P56779 [chloroplast] + 0.00150243 prot_P56781 [chloroplast] + 0.0025454 prot_P56782 [chloroplast] + 0.00239724 prot_P56790 [chloroplast] + 0.00163125 prot_P60129 [chloroplast] + 0.00139477 prot_P61839 [chloroplast] + 0.00161446 prot_P62095 [chloroplast] + 0.00152104 prot_P62100 [chloroplast] + 0.00138054 prot_P62109 [chloroplast] + 0.00172321 prot_P62113 [chloroplast] -> O2, oxygen [chloroplast] + 4 H+, proton [thylakoidLumen] + 2 Plastoquinol-9 [chloroplast]
   Genes: ATTaz_0_CG10250 and ATTaz_0_CG10360 and ATTaz_0_CG10700 and ATTaz_0_CG11000 and ATTaz_0_CG11200 and ATTaz_0_1G42060 and ATTaz_0_1G59500 and ATTaz_0_1G70150 and ATTaz_0_2G13910 and ATTaz_0_2G29660 and ATTaz_0_2G29860 and ATTaz_0_3G30370 and ATTaz_0_3G46400 and ATTaz_0_4G14310 and AtCg00070 and AtCg00080 and AtCg00220 and AtCg00300 and AtCg00550 and AtCg00560 and AtCg00570 and AtCg00580 and AtCg00690 and AtCg00700

1331. photosystem II, EC 1.10.3.9
   2 H2O, water [chloroplast] + 4 H+, proton [chloroplast] + 4 Photon [chloroplast] + 2 Plastoquinone-9 [chloroplast] + 0.00847227 prot_G00279 [chloroplast] + 0.0043989 prot_G00287 [chloroplast] + 0.00585607 prot_G00307 [chloroplast] + 0.00411388 prot_G00566 [chloroplast] + 0.00354605 prot_G00567 [chloroplast] + 0.00863284 prot_G00585 [chloroplast] + 0.0105903 prot_G00714 [chloroplast] + 0.00334461 prot_G00915 [chloroplast] + 0.00747528 prot_G01159 [chloroplast] + 0.00340117 prot_G01583 [chloroplast] + 0.0170967 prot_G01597 [chloroplast] + 0.0118793 prot_G01643 [chloroplast] + 0.00884852 prot_G01678 [chloroplast] + 0.0266649 prot_G01705 [chloroplast] + 0.00342562 prot_P56779 [chloroplast] + 0.00150243 prot_P56781 [chloroplast] + 0.0025454 prot_P56782 [chloroplast] + 0.00239724 prot_P56790 [chloroplast] + 0.00163125 prot_P60129 [chloroplast] + 0.00139477 prot_P61839 [chloroplast] + 0.00161446 prot_P62095 [chloroplast] + 0.00152104 prot_P62100 [chloroplast] + 0.00138054 prot_P62109 [chloroplast] + 0.00172321 prot_P62113 [chloroplast] -> O2, oxygen [chloroplast] + 4 H+, proton [thylakoidLumen] + 2 Plastoquinol-9 [chloroplast]
   Genes: ATTaz_0_CG10250 and ATTaz_0_CG10360 and ATTaz_0_CG10560 and ATTaz_0_CG11080 and ATTaz_0_CG11200 and ATTaz_0_1G42060 and ATTaz_0_1G59500 and ATTaz_0_1G70150 and ATTaz_0_2G13910 and ATTaz_0_2G29660 and ATTaz_0_2G29860 and ATTaz_0_3G30370 and ATTaz_0_3G46400 and ATTaz_0_4G14310 and AtCg00070 and AtCg00080 and AtCg00220 and AtCg00300 and AtCg00550 and AtCg00560 and AtCg00570 and AtCg00580 and AtCg00690 and AtCg00700

1332. photosystem II, EC 1.10.3.9
   2 H2O, water [chloroplast] + 4 H+, proton [chloroplast] + 4 Photon [chloroplast] + 2 Plastoquinone-9 [chloroplast] + 0.00847227 prot_G00279 [chloroplast] + 0.0043989 prot_G00287 [chloroplast] + 0.00585607 prot_G00307 [chloroplast] + 0.00411388 prot_G00566 [chloroplast] + 0.00354605 prot_G00567 [chloroplast] + 0.00863284 prot_G00585 [chloroplast] + 0.00334461 prot_G00915 [chloroplast] + 0.00721216 prot_G01119 [chloroplast] + 0.0106272 prot_G01304 [chloroplast] + 0.0170967 prot_G01604 [chloroplast] + 0.00340117 prot_G01676 [chloroplast] + 0.0118793 prot_G01703 [chloroplast] + 0.0266649 prot_G01705 [chloroplast] + 0.0114665 prot_G01724 [chloroplast] + 0.00342562 prot_P56779 [chloroplast] + 0.00150243 prot_P56781 [chloroplast] + 0.0025454 prot_P56782 [chloroplast] + 0.00239724 prot_P56790 [chloroplast] + 0.00163125 prot_P60129 [chloroplast] + 0.00139477 prot_P61839 [chloroplast] + 0.00161446 prot_P62095 [chloroplast] + 0.00152104 prot_P62100 [chloroplast] + 0.00138054 prot_P62109 [chloroplast] + 0.00172321 prot_P62113 [chloroplast] -> O2, oxygen [chloroplast] + 4 H+, proton [thylakoidLumen] + 2 Plastoquinol-9 [chloroplast]
   Genes: ATTaz_0_CG10110 and ATTaz_0_CG10310 and ATTaz_0_CG10360 and ATTaz_0_CG10850 and ATTaz_0_CG10860 and ATTaz_0_1G42060 and ATTaz_0_1G59500 and ATTaz_0_1G70150 and ATTaz_0_2G13910 and ATTaz_0_2G29660 and ATTaz_0_2G29860 and ATTaz_0_3G30370 and ATTaz_0_4G28460 and ATTaz_0_5G64940 and AtCg00070 and AtCg00080 and AtCg00220 and AtCg00300 and AtCg00550 and AtCg00560 and AtCg00570 and AtCg00580 and AtCg00690 and AtCg00700

1333. photosystem II, EC 1.10.3.9
   2 H2O, water [chloroplast] + 4 H+, proton [chloroplast] + 4 Photon [chloroplast] + 2 Plastoquinone-9 [chloroplast] + 0.00847227 prot_G00279 [chloroplast] + 0.0043989 prot_G00287 [chloroplast] + 0.00585607 prot_G00307 [chloroplast] + 0.00411388 prot_G00566 [chloroplast] + 0.00354605 prot_G00567 [chloroplast] + 0.00863284 prot_G00585 [chloroplast] + 0.0105903 prot_G00714 [chloroplast] + 0.00334461 prot_G00915 [chloroplast] + 0.00747528 prot_G01159 [chloroplast] + 0.0170967 prot_G01604 [chloroplast] + 0.00340117 prot_G01626 [chloroplast] + 0.0118793 prot_G01643 [chloroplast] + 0.0266649 prot_G01705 [chloroplast] + 0.0114665 prot_G01724 [chloroplast] + 0.00342562 prot_P56779 [chloroplast] + 0.00150243 prot_P56781 [chloroplast] + 0.0025454 prot_P56782 [chloroplast] + 0.00239724 prot_P56790 [chloroplast] + 0.00163125 prot_P60129 [chloroplast] + 0.00139477 prot_P61839 [chloroplast] + 0.00161446 prot_P62095 [chloroplast] + 0.00152104 prot_P62100 [chloroplast] + 0.00138054 prot_P62109 [chloroplast] + 0.00172321 prot_P62113 [chloroplast] -> O2, oxygen [chloroplast] + 4 H+, proton [thylakoidLumen] + 2 Plastoquinol-9 [chloroplast]
   Genes: ATTaz_0_CG10310 and ATTaz_0_CG10360 and ATTaz_0_CG10710 and ATTaz_0_CG10850 and ATTaz_0_CG11200 and ATTaz_0_1G42060 and ATTaz_0_1G59500 and ATTaz_0_1G70150 and ATTaz_0_2G13910 and ATTaz_0_2G29660 and ATTaz_0_2G29860 and ATTaz_0_3G30370 and ATTaz_0_3G46400 and ATTaz_0_4G14310 and AtCg00070 and AtCg00080 and AtCg00220 and AtCg00300 and AtCg00550 and AtCg00560 and AtCg00570 and AtCg00580 and AtCg00690 and AtCg00700

1334. photosystem II, EC 1.10.3.9
   2 H2O, water [chloroplast] + 4 H+, proton [chloroplast] + 4 Photon [chloroplast] + 2 Plastoquinone-9 [chloroplast] + 0.00847227 prot_G00279 [chloroplast] + 0.0043989 prot_G00287 [chloroplast] + 0.00585607 prot_G00307 [chloroplast] + 0.00411388 prot_G00566 [chloroplast] + 0.00354605 prot_G00567 [chloroplast] + 0.00863284 prot_G00585 [chloroplast] + 0.0105903 prot_G00714 [chloroplast] + 0.00334461 prot_G00915 [chloroplast] + 0.00747528 prot_G01159 [chloroplast] + 0.0170967 prot_G01589 [chloroplast] + 0.0118793 prot_G01643 [chloroplast] + 0.00340117 prot_G01676 [chloroplast] + 0.0266649 prot_G01705 [chloroplast] + 0.0114665 prot_G01724 [chloroplast] + 0.00342562 prot_P56779 [chloroplast] + 0.00150243 prot_P56781 [chloroplast] + 0.0025454 prot_P56782 [chloroplast] + 0.00239724 prot_P56790 [chloroplast] + 0.00163125 prot_P60129 [chloroplast] + 0.00139477 prot_P61839 [chloroplast] + 0.00161446 prot_P62095 [chloroplast] + 0.00152104 prot_P62100 [chloroplast] + 0.00138054 prot_P62109 [chloroplast] + 0.00172321 prot_P62113 [chloroplast] -> O2, oxygen [chloroplast] + 4 H+, proton [thylakoidLumen] + 2 Plastoquinol-9 [chloroplast]
   Genes: ATTaz_0_CG10310 and ATTaz_0_CG10360 and ATTaz_0_CG10700 and ATTaz_0_CG10860 and ATTaz_0_CG11200 and ATTaz_0_1G42060 and ATTaz_0_1G59500 and ATTaz_0_1G70150 and ATTaz_0_2G13910 and ATTaz_0_2G29660 and ATTaz_0_2G29860 and ATTaz_0_3G30370 and ATTaz_0_3G46400 and ATTaz_0_4G14310 and AtCg00070 and AtCg00080 and AtCg00220 and AtCg00300 and AtCg00550 and AtCg00560 and AtCg00570 and AtCg00580 and AtCg00690 and AtCg00700

1335. photosystem II, EC 1.10.3.9
   2 H2O, water [chloroplast] + 4 H+, proton [chloroplast] + 4 Photon [chloroplast] + 2 Plastoquinone-9 [chloroplast] + 0.00847227 prot_G00279 [chloroplast] + 0.0043989 prot_G00287 [chloroplast] + 0.00585607 prot_G00307 [chloroplast] + 0.00411388 prot_G00566 [chloroplast] + 0.00354605 prot_G00567 [chloroplast] + 0.00863284 prot_G00585 [chloroplast] + 0.0105903 prot_G00714 [chloroplast] + 0.00334461 prot_G00915 [chloroplast] + 0.00747528 prot_G01159 [chloroplast] + 0.00340117 prot_G01624 [chloroplast] + 0.0118793 prot_G01643 [chloroplast] + 0.0266649 prot_G01705 [chloroplast] + 0.0170967 prot_G01706 [chloroplast] + 0.0114665 prot_G01724 [chloroplast] + 0.00342562 prot_P56779 [chloroplast] + 0.00150243 prot_P56781 [chloroplast] + 0.0025454 prot_P56782 [chloroplast] + 0.00239724 prot_P56790 [chloroplast] + 0.00163125 prot_P60129 [chloroplast] + 0.00139477 prot_P61839 [chloroplast] + 0.00161446 prot_P62095 [chloroplast] + 0.00152104 prot_P62100 [chloroplast] + 0.00138054 prot_P62109 [chloroplast] + 0.00172321 prot_P62113 [chloroplast] -> O2, oxygen [chloroplast] + 4 H+, proton [thylakoidLumen] + 2 Plastoquinol-9 [chloroplast]
   Genes: ATTaz_0_CG10310 and ATTaz_0_CG10360 and ATTaz_0_CG10570 and ATTaz_0_CG10990 and ATTaz_0_CG11200 and ATTaz_0_1G42060 and ATTaz_0_1G59500 and ATTaz_0_1G70150 and ATTaz_0_2G13910 and ATTaz_0_2G29660 and ATTaz_0_2G29860 and ATTaz_0_3G30370 and ATTaz_0_3G46400 and ATTaz_0_4G14310 and AtCg00070 and AtCg00080 and AtCg00220 and AtCg00300 and AtCg00550 and AtCg00560 and AtCg00570 and AtCg00580 and AtCg00690 and AtCg00700

1336. photosystem II, EC 1.10.3.9
   2 H2O, water [chloroplast] + 4 H+, proton [chloroplast] + 4 Photon [chloroplast] + 2 Plastoquinone-9 [chloroplast] + 0.00847227 prot_G00279 [chloroplast] + 0.0043989 prot_G00287 [chloroplast] + 0.00585607 prot_G00307 [chloroplast] + 0.00411388 prot_G00566 [chloroplast] + 0.00354605 prot_G00567 [chloroplast] + 0.00863284 prot_G00585 [chloroplast] + 0.0105903 prot_G00714 [chloroplast] + 0.00334461 prot_G00915 [chloroplast] + 0.00747528 prot_G01159 [chloroplast] + 0.0170967 prot_G01597 [chloroplast] + 0.0118793 prot_G01643 [chloroplast] + 0.00340117 prot_G01683 [chloroplast] + 0.0266649 prot_G01705 [chloroplast] + 0.0114665 prot_G01724 [chloroplast] + 0.00342562 prot_P56779 [chloroplast] + 0.00150243 prot_P56781 [chloroplast] + 0.0025454 prot_P56782 [chloroplast] + 0.00239724 prot_P56790 [chloroplast] + 0.00163125 prot_P60129 [chloroplast] + 0.00139477 prot_P61839 [chloroplast] + 0.00161446 prot_P62095 [chloroplast] + 0.00152104 prot_P62100 [chloroplast] + 0.00138054 prot_P62109 [chloroplast] + 0.00172321 prot_P62113 [chloroplast] -> O2, oxygen [chloroplast] + 4 H+, proton [thylakoidLumen] + 2 Plastoquinol-9 [chloroplast]
   Genes: ATTaz_0_CG10310 and ATTaz_0_CG10360 and ATTaz_0_CG10560 and ATTaz_0_CG11000 and ATTaz_0_CG11200 and ATTaz_0_1G42060 and ATTaz_0_1G59500 and ATTaz_0_1G70150 and ATTaz_0_2G13910 and ATTaz_0_2G29660 and ATTaz_0_2G29860 and ATTaz_0_3G30370 and ATTaz_0_3G46400 and ATTaz_0_4G14310 and AtCg00070 and AtCg00080 and AtCg00220 and AtCg00300 and AtCg00550 and AtCg00560 and AtCg00570 and AtCg00580 and AtCg00690 and AtCg00700

1337. photosystem II, EC 1.10.3.9
   2 H2O, water [chloroplast] + 4 H+, proton [chloroplast] + 4 Photon [chloroplast] + 2 Plastoquinone-9 [chloroplast] + 0.00847227 prot_G00279 [chloroplast] + 0.0043989 prot_G00287 [chloroplast] + 0.00585607 prot_G00307 [chloroplast] + 0.00411388 prot_G00566 [chloroplast] + 0.00354605 prot_G00567 [chloroplast] + 0.00863284 prot_G00585 [chloroplast] + 0.0105903 prot_G00714 [chloroplast] + 0.00334461 prot_G00915 [chloroplast] + 0.00747528 prot_G01159 [chloroplast] + 0.0170967 prot_G01604 [chloroplast] + 0.00340117 prot_G01626 [chloroplast] + 0.0118793 prot_G01643 [chloroplast] + 0.00884852 prot_G01678 [chloroplast] + 0.0266649 prot_G01705 [chloroplast] + 0.00342562 prot_P56779 [chloroplast] + 0.00150243 prot_P56781 [chloroplast] + 0.0025454 prot_P56782 [chloroplast] + 0.00239724 prot_P56790 [chloroplast] + 0.00163125 prot_P60129 [chloroplast] + 0.00139477 prot_P61839 [chloroplast] + 0.00161446 prot_P62095 [chloroplast] + 0.00152104 prot_P62100 [chloroplast] + 0.00138054 prot_P62109 [chloroplast] + 0.00172321 prot_P62113 [chloroplast] -> O2, oxygen [chloroplast] + 4 H+, proton [thylakoidLumen] + 2 Plastoquinol-9 [chloroplast]
   Genes: ATTaz_0_CG10250 and ATTaz_0_CG10360 and ATTaz_0_CG10710 and ATTaz_0_CG10850 and ATTaz_0_CG11200 and ATTaz_0_1G42060 and ATTaz_0_1G59500 and ATTaz_0_1G70150 and ATTaz_0_2G13910 and ATTaz_0_2G29660 and ATTaz_0_2G29860 and ATTaz_0_3G30370 and ATTaz_0_3G46400 and ATTaz_0_4G14310 and AtCg00070 and AtCg00080 and AtCg00220 and AtCg00300 and AtCg00550 and AtCg00560 and AtCg00570 and AtCg00580 and AtCg00690 and AtCg00700

1338. photosystem II, EC 1.10.3.9
   2 H2O, water [chloroplast] + 4 H+, proton [chloroplast] + 4 Photon [chloroplast] + 2 Plastoquinone-9 [chloroplast] + 0.00847227 prot_G00279 [chloroplast] + 0.0043989 prot_G00287 [chloroplast] + 0.00585607 prot_G00307 [chloroplast] + 0.00411388 prot_G00566 [chloroplast] + 0.00354605 prot_G00567 [chloroplast] + 0.00863284 prot_G00585 [chloroplast] + 0.0105903 prot_G00714 [chloroplast] + 0.00334461 prot_G00915 [chloroplast] + 0.00747528 prot_G01159 [chloroplast] + 0.0170967 prot_G01589 [chloroplast] + 0.0118793 prot_G01643 [chloroplast] + 0.00340117 prot_G01676 [chloroplast] + 0.00884852 prot_G01678 [chloroplast] + 0.0266649 prot_G01705 [chloroplast] + 0.00342562 prot_P56779 [chloroplast] + 0.00150243 prot_P56781 [chloroplast] + 0.0025454 prot_P56782 [chloroplast] + 0.00239724 prot_P56790 [chloroplast] + 0.00163125 prot_P60129 [chloroplast] + 0.00139477 prot_P61839 [chloroplast] + 0.00161446 prot_P62095 [chloroplast] + 0.00152104 prot_P62100 [chloroplast] + 0.00138054 prot_P62109 [chloroplast] + 0.00172321 prot_P62113 [chloroplast] -> O2, oxygen [chloroplast] + 4 H+, proton [thylakoidLumen] + 2 Plastoquinol-9 [chloroplast]
   Genes: ATTaz_0_CG10250 and ATTaz_0_CG10360 and ATTaz_0_CG10700 and ATTaz_0_CG10860 and ATTaz_0_CG11200 and ATTaz_0_1G42060 and ATTaz_0_1G59500 and ATTaz_0_1G70150 and ATTaz_0_2G13910 and ATTaz_0_2G29660 and ATTaz_0_2G29860 and ATTaz_0_3G30370 and ATTaz_0_3G46400 and ATTaz_0_4G14310 and AtCg00070 and AtCg00080 and AtCg00220 and AtCg00300 and AtCg00550 and AtCg00560 and AtCg00570 and AtCg00580 and AtCg00690 and AtCg00700

1339. photosystem II, EC 1.10.3.9
   2 H2O, water [chloroplast] + 4 H+, proton [chloroplast] + 4 Photon [chloroplast] + 2 Plastoquinone-9 [chloroplast] + 0.00847227 prot_G00279 [chloroplast] + 0.0043989 prot_G00287 [chloroplast] + 0.00585607 prot_G00307 [chloroplast] + 0.00411388 prot_G00566 [chloroplast] + 0.00354605 prot_G00567 [chloroplast] + 0.00863284 prot_G00585 [chloroplast] + 0.0105903 prot_G00714 [chloroplast] + 0.00334461 prot_G00915 [chloroplast] + 0.00747528 prot_G01159 [chloroplast] + 0.00340117 prot_G01624 [chloroplast] + 0.0118793 prot_G01643 [chloroplast] + 0.00884852 prot_G01678 [chloroplast] + 0.0266649 prot_G01705 [chloroplast] + 0.0170967 prot_G01706 [chloroplast] + 0.00342562 prot_P56779 [chloroplast] + 0.00150243 prot_P56781 [chloroplast] + 0.0025454 prot_P56782 [chloroplast] + 0.00239724 prot_P56790 [chloroplast] + 0.00163125 prot_P60129 [chloroplast] + 0.00139477 prot_P61839 [chloroplast] + 0.00161446 prot_P62095 [chloroplast] + 0.00152104 prot_P62100 [chloroplast] + 0.00138054 prot_P62109 [chloroplast] + 0.00172321 prot_P62113 [chloroplast] -> O2, oxygen [chloroplast] + 4 H+, proton [thylakoidLumen] + 2 Plastoquinol-9 [chloroplast]
   Genes: ATTaz_0_CG10250 and ATTaz_0_CG10360 and ATTaz_0_CG10570 and ATTaz_0_CG10990 and ATTaz_0_CG11200 and ATTaz_0_1G42060 and ATTaz_0_1G59500 and ATTaz_0_1G70150 and ATTaz_0_2G13910 and ATTaz_0_2G29660 and ATTaz_0_2G29860 and ATTaz_0_3G30370 and ATTaz_0_3G46400 and ATTaz_0_4G14310 and AtCg00070 and AtCg00080 and AtCg00220 and AtCg00300 and AtCg00550 and AtCg00560 and AtCg00570 and AtCg00580 and AtCg00690 and AtCg00700

Subsystem: Lightreactions